erythritol biosynthesis I in an organism or community that the file does not name
Subsystem of Mada106 (Talon-Jost/SynCom), a genome-scale metabolic model of an organism or community that the file does not name. It holds 4 reactions and 3 genes.

1. Ethanol:NADP+ oxidoreductase, EC 1.1.1.2
   NADP + Ethanol <=> H+ + NADPH + Acetaldehyde  (cytosol)
   Genes: gnl_DSMZ_unitig_0_quiver_consensus_3111262_3110267

2. Glycerol:NADP+ oxidoreductase, EC 1.1.1.2
   NADP + Glycerol <=> H+ + NADPH + D-Glyceraldehyde  (cytosol)
   Genes: gnl_DSMZ_unitig_0_quiver_consensus_3015558_3014731 or gnl_DSMZ_unitig_0_quiver_consensus_3111262_3110267 or gnl_DSMZ_unitig_0_quiver_consensus_3145534_3146394

3. indole-3-ethanol:NADP+ oxidoreductase, EC 1.1.1.2
   NADP + Tryptophol <=> H+ + NADPH + Indoleacetaldehyde  (cytosol)
   Genes: gnl_DSMZ_unitig_0_quiver_consensus_3111262_3110267

4. 6-Hydroxyhexanoate:NADP+ oxidoreductase, EC 1.1.1.2
   NADP + 6-Hydroxyhexanoate <=> H+ + NADPH + 6-Oxohexanoate  (cytosol)
   Genes: gnl_DSMZ_unitig_0_quiver_consensus_3111262_3110267

Genes: gnl_DSMZ_unitig_0_quiver_consensus_3111262_3110267, gnl_DSMZ_unitig_0_quiver_consensus_3015558_3014731, gnl_DSMZ_unitig_0_quiver_consensus_3145534_3146394